A KEGG organism pathway
Organism: Streptomyces sp. SAT1 (Prokaryotes > Bacteria > Actinomycetota > Streptomyces)
Genes are placed on KEGG's reference pathway by orthology. The organism may not use every step.

[Reaction sequence 1]
Step 1: Phosphatidate => CDP-diacylglycerol. CTP + Phosphatidate <=> Diphosphate + CDP-diacylglycerol (R01799, EC 2.7.7.41). Catalysed by phosphatidate cytidylyltransferase: A8713_22965.
Step 2: CDP-diacylglycerol => Phosphatidylserine. CDP-diacylglycerol + L-Serine <=> CMP + Phosphatidylserine (R01800, EC 2.7.8.8). Catalysed by CDP-diacylglycerol---serine O-phosphatidyltransferase: A8713_26330.
Step 3: Phosphatidylserine => Phosphatidylethanolamine. Phosphatidylserine <=> Phosphatidylethanolamine + CO2 (R02055, EC 4.1.1.65). Catalysed by phosphatidylserine decarboxylase: A8713_26335.

[Further reactions]
- Phosphatidylcholine => Choline phosphate + 1,2-Diacyl-sn-glycerol. Phosphatidylcholine + H2O <=> 1,2-Diacyl-sn-glycerol + Choline phosphate (R01312, EC 3.1.4.3). Catalysed by phospholipase C: A8713_27045, A8713_29740, A8713_29930, A8713_30245.
- sn-Glycero-3-phosphocholine => sn-Glycerol 3-phosphate + Choline. sn-Glycero-3-phosphocholine + H2O <=> Choline + sn-Glycerol 3-phosphate (R01030, EC 3.1.4.46). Catalysed by glycerophosphoryl diester phosphodiesterase: A8713_03590, A8713_04785, A8713_05455, A8713_07300, A8713_15300, A8713_23145.
- sn-Glycerol 3-phosphate <=> Glycerone phosphate. sn-Glycerol 3-phosphate + NAD+ <=> Glycerone phosphate + NADH + H+ (R00842, EC 1.1.1.94). Catalysed by glycerol-3-phosphate dehydrogenase (NAD(P)+): A8713_22675.
- 1-Acyl-sn-glycerol 3-phosphate => Phosphatidate. Phosphatidate + CoA <=> 1-Acyl-sn-glycerol 3-phosphate + Acyl-CoA (R02241, EC 2.3.1.51). Catalysed by 1-acyl-sn-glycerol-3-phosphate acyltransferase: A8713_04120, A8713_05460, A8713_06370, A8713_08035.
- Glycerone phosphate => sn-Glycerol 1-phosphate. sn-Glycerol 1-phosphate + NAD+ <=> Glycerone phosphate + NADH + H+ (R05679, EC 1.1.1.261). Catalysed by glycerol-1-phosphate dehydrogenase [NAD(P)+]: A8713_27305.
- Glycerone phosphate => sn-Glycerol 1-phosphate. sn-Glycerol 1-phosphate + NADP+ <=> Glycerone phosphate + NADPH + H+ (R05680, EC 1.1.1.261). Catalysed by glycerol-1-phosphate dehydrogenase [NAD(P)+]: A8713_27305.
- sn-Glycerol 3-phosphate <=> Glycerone phosphate. sn-Glycerol 3-phosphate + NADP+ <=> Glycerone phosphate + NADPH + H+ (R00844, EC 1.1.1.94). Catalysed by glycerol-3-phosphate dehydrogenase (NAD(P)+): A8713_22675.
- sn-Glycerol 3-phosphate <=> Glycerone phosphate. sn-Glycerol 3-phosphate + FAD <=> Glycerone phosphate + FADH2 (R00848, EC 1.1.5.3). Catalysed by glycerol-3-phosphate dehydrogenase: A8713_01725, A8713_05915, A8713_19060, A8713_29770.
- Phosphatidylethanolamine => Ethanolamine phosphate + 1,2-Diacyl-sn-glycerol. Phosphatidylethanolamine + H2O <=> 1,2-Diacyl-sn-glycerol + Ethanolamine phosphate (R02052, EC 3.1.4.3). Catalysed by phospholipase C: A8713_27045, A8713_29740, A8713_29930, A8713_30245.
- sn-Glycero-3-phosphoethanolamine => Ethanolamine + sn-Glycerol 3-phosphate. sn-Glycero-3-phosphoethanolamine + H2O <=> Ethanolamine + sn-Glycerol 3-phosphate (R01470, EC 3.1.4.46). Catalysed by glycerophosphoryl diester phosphodiesterase: A8713_03590, A8713_04785, A8713_05455, A8713_07300, A8713_15300, A8713_23145.
- CDP-diacylglycerol => Phosphatidylglycerophosphate. CDP-diacylglycerol + sn-Glycerol 3-phosphate <=> CMP + Phosphatidylglycerophosphate (R01801, EC 2.7.8.5). Catalysed by CDP-diacylglycerol---glycerol-3-phosphate 3-phosphatidyltransferase: A8713_23565.
- Phosphatidylglycerol => 1,2-Diacyl-sn-glycerol + 1,2-Diacyl-sn-glycerol. Phosphatidylglycerol + H2O <=> 1,2-Diacyl-sn-glycerol + sn-Glycerol 3-phosphate (R02027, EC 3.1.4.3). Catalysed by phospholipase C: A8713_27045, A8713_29740, A8713_29930, A8713_30245.
- CDP-diacylglycerol + Phosphatidylglycerol => Cardiolipin. Phosphatidylglycerol + CDP-diacylglycerol <=> Cardiolipin + CMP (R02030, EC 2.7.8.41). Catalysed by cardiolipin synthase (CMP-forming): A8713_04620.
- Phosphatidylglycerol => Cardiolipin. 2 Phosphatidylglycerol <=> Cardiolipin + Glycerol (R07390, EC 2.7.8.-). Catalysed by cardiolipin synthase A/B: A8713_31610.

[Compounds on the reference map, across all species]
Acyl-CoA; L-Serine; Acetaldehyde; sn-Glycerol 3-phosphate; Glycerone phosphate; Choline; Phosphatidylcholine; Ethanolamine; CDP-diacylglycerol; CDP-choline; Phosphatidylglycerol; Ethanolamine phosphate; Phosphatidylethanolamine; Phosphatidate; CDP-glycerol; CDP-ethanolamine; Choline phosphate; sn-Glycerol 1-phosphate; 1,2-Diacyl-sn-glycerol; sn-Glycero-3-phosphocholine; 1-Acyl-sn-glycerol 3-phosphate; 1-Phosphatidyl-D-myo-inositol; N-Methylethanolamine phosphate; sn-Glycero-3-phosphoethanolamine; Phosphatidyl-N-methylethanolamine; Acetylcholine; Phosphatidylserine; Acylglycerone phosphate; 1-Acylglycerophosphoinositol; L-Serine-phosphoethanolamine; Phosphatidylglycerophosphate; 2-Acyl-sn-glycerol 3-phosphate; 1-Acyl-sn-glycero-3-phosphocholine; 2-Acyl-sn-glycero-3-phosphocholine; Phosphatidyl-N-dimethylethanolamine; 1-Acyl-sn-glycero-3-phosphoethanolamine; 3-(O-Geranylgeranyl)-sn-glycerol 1-phosphate; 2,3-Bis-(O-geranylgeranyl)-sn-glycerol 1-phosphate; 2-Acyl-sn-glycero-3-phosphoethanolamine; 2-Acyl-sn-glycero-3-phosphoserine; Aminoacyl-phosphatidylglycerol; Cardiolipin; Triethanolamine; Diethanolamine; Phosphodimethylethanolamine; CDP-2,3-bis-(O-geranylgeranyl)-sn-glycerol; 1-Acyl-sn-glycero-3-phosphoserine; 1-Acyl-sn-glycero-3-phosphoglycerol; Monolysocardiolipin; Diacylglycerylhomoserine; Diacylglyceryl-N,N,N-trimethylhomoserine; 2,3-Bis-(O-geranylgeranyl)-sn-glycero-1-phospho-L-serine; 2,3-Bis-(O-phytanyl)-sn-glycerol 1-phosphate; Heptaprenylglyceryl phosphate; Heptaprenylglycerol; Diacetylheptaprenylglycerol

Name of this pathway: Glycerophospholipid metabolism - Streptomyces sp. SAT1
KEGG pathway strt00564
Class: Metabolism > Lipid metabolism

[Modules complete in this genome]
- Phosphatidylethanolamine (PE) biosynthesis, PA => PS => PE (M00093)

[Related pathways]
- Glycolysis / Gluconeogenesis; Glycine, serine and threonine metabolism; Glycerolipid metabolism; Inositol phosphate metabolism; Ether lipid metabolism; Pyruvate metabolism
